AGORA2 Escherichia coli KTE221: Glutamate metabolism
Organism: Escherichia coli KTE221
13 reactions and 24 genes.

reaction | equation | compartment | EC | gene rule | PMID
D-Glutamate hydro-lyase (cyclizing) | D-Glutamate <-> 5-Oxo-D-proline + Water | cytosol | - | A17G_RS03640 | -
glutamate racemase | D-Glutamate <-> L-glutamate | cytosol | 5.1.1.3 | 1181767.3.4621.peg | -
4-aminobutyrate transaminase | 4-Aminobutanoate + 2-Oxoglutarate <-> L-glutamate + Succinic semialdehyde | cytosol | 2.6.1.19 | A17G_RS03440 or A17G_RS10870 | -
L-Alanine Transaminase | 2-Oxoglutarate + L-alanine <-> L-glutamate + Pyruvate | cytosol | 2.6.1.2 | 1181767.3.2809.peg | -
ATP:L-glutamate 1-phosphotransferase | ATP + L-glutamate + proton <-> ADP + L-Glutamyl 1-phosphate | cytosol | - | WP_000111269.1 or A17G_RS02065 | -
Glutamine Synthetase | ATP + L-glutamate + Ammonium -> ADP + L-glutamine + proton + hydrogenphosphate | cytosol | 6.3.1.2 | 1181767.3.4511_18.peg | -
glutaminase | L-glutamine + Water -> L-glutamate + Ammonium | cytosol | 1.4.1.13, 1.4.7.1, 3.5.1.2, 3.5.1.38, 4.3.3.6, 6.3.4.2, 6.3.5.2, 6.3.5.4, 6.3.5.5 | 1181767.3.1945.peg or 1181767.3.734.peg | -
Glutamate Decarboxylase | L-glutamate + proton -> 4-Aminobutanoate + Carbon dioxide | cytosol | 4.1.1.15 | (A17G_RS09305 or A17G_RS20770 or WP_016238910.1) or (WP_001295380.1 or WP_000978682.1) | -
glutamate dehydrogenase (NADP) | L-glutamate + Water + Nicotinamide adenine dinucleotide phosphate <-> 2-Oxoglutarate + proton + Nicotinamide adenine dinucleotide phosphate - reduced + Ammonium | cytosol | 1.4.1.4 | 1181767.3.2214_8.peg | -
L-Glutamate:NADP+ oxidoreductase (transaminating) | 2 L-glutamate + Nicotinamide adenine dinucleotide phosphate <-> 2-Oxoglutarate + L-glutamine + proton + Nicotinamide adenine dinucleotide phosphate - reduced | cytosol | 1.4.1.13 | (A17G_RS03580 or A17G_RS00255) and A17G_RS00260 | -
glutamate synthase (NADH2) | 2-Oxoglutarate + L-glutamine + proton + Nicotinamide adenine dinucleotide - reduced -> 2 L-glutamate + Nicotinamide adenine dinucleotide | cytosol | 1.4.1.13 | 1181767.3.2959_2.peg or 1181767.3.3392_2.peg or 1181767.3.3830_1.peg or 1181767.3.3831_2.peg | -
1-pyrroline-5-carboxylate dehydrogenase | 1-Pyrroline-5-carboxylate + 2 Water + Nicotinamide adenine dinucleotide -> L-glutamate + proton + Nicotinamide adenine dinucleotide - reduced | cytosol | 1.5.1.12 | A17G_RS12155 | -
1-pyrroline-5-carboxylate dehydrogenase | L-Glutamate 5-semialdehyde + Water + Nicotinamide adenine dinucleotide -> L-glutamate + 2 proton + Nicotinamide adenine dinucleotide - reduced | cytosol | 1.5.1.12 | A17G_RS12155 | -